# Biosynthesis of secondary metabolites - Methanothermus sociabilis JCM 10723
KEGG pathway msoc01110
Organism: Methanothermus sociabilis JCM 10723 (Prokaryotes > Archaea > Methanobacteriota > Methanobacteriales)
Genes are placed on KEGG's reference pathway by orthology. The organism may not use every step.
Only part of this genome's gene assignments is listed here.
Class: Pathway map

Reactions
  (R)-Mevalonate <=> (R)-5-Phosphomevalonate. ATP + (R)-Mevalonate <=> ADP + (R)-5-Phosphomevalonate (R02245, EC 2.7.1.36). Catalysed by mevalonate kinase: mvk (JCM10723_05990).
  3-(Imidazol-4-yl)-2-oxopropyl phosphate <=> L-Histidinol phosphate. L-Histidinol phosphate + 2-Oxoglutarate <=> 3-(Imidazol-4-yl)-2-oxopropyl phosphate + L-Glutamate (R03243, EC 2.6.1.9). Catalysed by histidinol-phosphate aminotransferase: hisC (JCM10723_11480).
  L-Glutamate <=> L-Glutamyl-tRNA(Glu). tRNA(Glu) + L-Glutamate + ATP <=> L-Glutamyl-tRNA(Glu) + Diphosphate + AMP (R05578, EC 6.1.1.17). Catalysed by glutamyl-tRNA synthetase: gltX (JCM10723_06040).
  L-Glutamyl-tRNA(Glu) <=> (S)-4-Amino-5-oxopentanoate. L-Glutamyl-tRNA(Glu) + NADPH + H+ <=> (S)-4-Amino-5-oxopentanoate + tRNA(Glu) + NADP+ (R04109, EC 1.2.1.70). Catalysed by glutamyl-tRNA reductase: hemA (JCM10723_00110).
  6,7-Dimethyl-8-(D-ribityl)lumazine <=> Riboflavin. 2 6,7-Dimethyl-8-(D-ribityl)lumazine <=> Riboflavin + 5-Amino-6-(1-D-ribitylamino)uracil (R00066, EC 2.5.1.9). Catalysed by riboflavin synthase: ribC (JCM10723_12200).
  (2S,4S)-4-Hydroxy-2,3,4,5-tetrahydrodipicolinate <=> 2,3,4,5-Tetrahydrodipicolinate. 2,3,4,5-Tetrahydrodipicolinate + NAD+ + H2O <=> (2S,4S)-4-Hydroxy-2,3,4,5-tetrahydrodipicolinate + NADH + H+ (R04198, EC 1.17.1.8). Catalysed by 4-hydroxy-tetrahydrodipicolinate reductase: dapB (JCM10723_03770).
  (2S,4S)-4-Hydroxy-2,3,4,5-tetrahydrodipicolinate <=> 2,3,4,5-Tetrahydrodipicolinate. 2,3,4,5-Tetrahydrodipicolinate + NADP+ + H2O <=> (2S,4S)-4-Hydroxy-2,3,4,5-tetrahydrodipicolinate + NADPH + H+ (R04199, EC 1.17.1.8). Catalysed by 4-hydroxy-tetrahydrodipicolinate reductase: dapB.
  LL-2,6-Diaminoheptanedioate <=> meso-2,6-Diaminoheptanedioate (R02735, EC 5.1.1.7). Catalysed by diaminopimelate epimerase: dapF (JCM10723_07080).
  L-Aspartate <=> beta-Alanine. L-Aspartate <=> beta-Alanine + CO2 (R00489, EC 4.1.1.11). Catalysed by tyrosine decarboxylase / aspartate 1-decarboxylase: mfnA (JCM10723_11440).
  Phenylpyruvate <=> L-Phenylalanine. L-Phenylalanine + 2-Oxoglutarate <=> Phenylpyruvate + L-Glutamate (R00694, EC 2.6.1.9). Catalysed by histidinol-phosphate aminotransferase: hisC.
  L-Tyrosine <=> 3-(4-Hydroxyphenyl)pyruvate. L-Tyrosine + 2-Oxoglutarate <=> 3-(4-Hydroxyphenyl)pyruvate + L-Glutamate (R00734, EC 2.6.1.9). Catalysed by histidinol-phosphate aminotransferase: hisC.
  L-Tyrosine <=> Tyramine. L-Tyrosine <=> Tyramine + CO2 (R00736, EC 4.1.1.25). Catalysed by tyrosine decarboxylase / aspartate 1-decarboxylase: mfnA.
  N-Acetyl-L-glutamate <=> N-Acetyl-L-glutamate 5-phosphate. ATP + N-Acetyl-L-glutamate <=> ADP + N-Acetyl-L-glutamate 5-phosphate (R02649, EC 2.7.2.8). Catalysed by acetylglutamate kinase: argB (JCM10723_09890).
  L-Serine <=> O-Phospho-L-serine. O-Phospho-L-serine + H2O <=> L-Serine + Orthophosphate (R00582, EC 3.1.3.3). Catalysed by phosphoserine phosphatase: serB (JCM10723_11990).
  2-Phospho-D-glycerate <=> 3-Phospho-D-glycerate (R01518, EC 5.4.2.12). Catalysed by 2,3-bisphosphoglycerate-independent phosphoglycerate mutase: JCM10723_01220.
  N-Acetyl-L-glutamate 5-semialdehyde <=> N-Acetyl-L-glutamate 5-phosphate. N-Acetyl-L-glutamate 5-semialdehyde + Orthophosphate + NADP+ <=> N-Acetyl-L-glutamate 5-phosphate + NADPH + H+ (R03443, EC 1.2.1.38). Catalysed by N-acetyl-gamma-glutamyl-phosphate reductase: argC (JCM10723_08880).
  D-Glyceraldehyde 3-phosphate <=> Glycerone phosphate (R01015, EC 5.3.1.1). Catalysed by triosephosphate isomerase (TIM): tpiA (JCM10723_11770).
  Sirohydrochlorin <=> Nickel-sirohydrochlorin. Sirohydrochlorin + Nickel(2+) <=> Nickel-sirohydrochlorin + 2 H+ (R11626, EC 4.99.1.11). Catalysed by sirohydrochlorin cobalto/nickelchelatase: cfbA (JCM10723_06660).
  Succinate <=> Succinyl-CoA. ATP + Succinate + CoA <=> ADP + Orthophosphate + Succinyl-CoA (R00405, EC 6.2.1.5). Catalysed by succinyl-CoA synthetase alpha subunit: sucD (JCM10723_10310); succinyl-CoA synthetase beta subunit: sucC (JCM10723_10520).
  5'-Phosphoribosyl-N-formylglycinamide <=> 2-(Formamido)-N1-(5'-phosphoribosyl)acetamidine. ATP + 5'-Phosphoribosyl-N-formylglycinamide + L-Glutamine + H2O <=> ADP + Orthophosphate + 2-(Formamido)-N1-(5'-phosphoribosyl)acetamidine + L-Glutamate (R04463, EC 6.3.5.3). Catalysed by phosphoribosylformylglycinamidine synthase subunit PurL: purL (JCM10723_08270).
  2-(Formamido)-N1-(5'-phosphoribosyl)acetamidine <=> Aminoimidazole ribotide. ATP + 2-(Formamido)-N1-(5'-phosphoribosyl)acetamidine <=> ADP + Orthophosphate + Aminoimidazole ribotide (R04208, EC 6.3.3.1). Catalysed by phosphoribosylformylglycinamidine cyclo-ligase: purM (JCM10723_00900).

Modules complete in this genome
  C5 isoprenoid biosynthesis, mevalonate pathway, archaea (M00849)
